Cysteine and methionine metabolism in Oenococcus oeni (strain ATCC BAA-331 / PSU-1)
Subsystem of Path2Models BMID000000141022, a genome-scale metabolic model of Oenococcus oeni (strain ATCC BAA-331 / PSU-1). It holds 23 reactions and 25 genes.
The model assigns no subsystems; reactions are grouped by the KEGG pathway of their KEGG reaction, so a group may be only a fragment of its pathway. Arrows are two-way because the pipeline did not curate directions.

1. ATP:L-aspartate 4-phosphotransferase (MNXR861_i), EC 2.7.2.4
   ATP + L-aspartate(1-) <-> 4-phosphonato-L-aspartic acid(2-) + ADP  (intracellular)
   Genes: OEOE_1544 or MetaCyc_GHNL_1544_MONOMER

2. L-Aspartate-4-semialdehyde:NADP+ oxidoreductase (phosphorylating) (MNXR832_i), EC 1.2.1.11
   H(+) + 4-phosphonato-L-aspartic acid(2-) + NADPH <-> L-aspartate 4-semialdehyde + NADP(+) + phosphate  (intracellular)
   Genes: OEOE_0776 or MetaCyc_GHNL_776_MONOMER

3. L-Homoserine:NAD+ oxidoreductase (MNXR3044_i), EC 1.1.1.3
   H(+) + NADH(2-) + L-aspartate 4-semialdehyde <-> L-homoserine zwitterion + NAD(+)  (intracellular)
   Genes: OEOE_1546

4. L-homoserine:NADP+ oxidoreductase (MNXR3045_i), EC 1.1.1.3
   H(+) + L-aspartate 4-semialdehyde + NADPH <-> L-homoserine zwitterion + NADP(+)  (intracellular)
   Genes: OEOE_1546 or MetaCyc_GHNL_1546_MONOMER

5. Succinyl-CoA:L-homoserine O-succinyltransferase (MNXR3051_i), EC 2.3.1.46
   CoA + O-succinyl-L-homoserinate(1-) <-> L-homoserine zwitterion + succinyl-CoA(5-)  (intracellular)
   Genes: OEOE_0767

6. Acetyl-CoA:L-homoserine O-acetyltransferase (MNXR3046_i), EC 2.3.1.31
   CoA + O-acetyl-L-homoserine zwitterion <-> acetyl-CoA(4-) + L-homoserine zwitterion  (intracellular)

7. acetyl-CoA:L-serine O-acetyltransferase (MNXR4808_i), EC 2.3.1.30
   CoA + O-acetyl-L-serine zwitterion <-> acetyl-CoA(4-) + L-serine  (intracellular)
   Genes: OEOE_0080 or OEOE_1757 or MetaCyc_GHNL_1757_MONOMER

8. L-serine hydro-lyase (adding homocysteine; L-cystathionine-forming) (MNXR1363_i), EC 4.2.1.22
   H2O + L-cystathionine dizwitterion <-> homocysteine zwitterion + L-serine  (intracellular)
   Genes: MetaCyc_GHNL_1759_MONOMER

9. L-cystathionine L-homocysteine-lyase (deaminating; pyruvate-forming) (MNXR1361_i), EC 4.4.1.8
   H2O + L-cystathionine dizwitterion <-> homocysteine zwitterion + NH4(+) + pyruvate  (intracellular)
   Genes: OEOE_0766 or OEOE_1758 or MetaCyc_GHNL_766_MONOMER

10. S-(5-deoxy-D-ribos-5-yl)-L-homocysteine homocysteine-lyase [(4S)-4,5-dihydroxypentan-2,3-dione-forming] (MNXR4623_i), EC 4.4.1.21
   homocysteine zwitterion + (S)-4,5-dihydroxypentane-2,3-dione <-> S-(5-deoxy-D-ribos-5-yl)-L-homocysteine zwitterion  (intracellular)
   Genes: OEOE_1562 or MetaCyc_GHNL_1562_MONOMER

11. S-Adenosyl-L-homocysteine homocysteinylribohydrolase (MNXR579_i), EC 3.2.2.9
   adenine + S-(5-deoxy-D-ribos-5-yl)-L-homocysteine zwitterion <-> S-adenosyl-L-homocysteine + H2O  (intracellular)
   Genes: OEOE_1108 or MetaCyc_GHNL_1108_MONOMER

12. O-acetyl-L-homoserine:hydrogen sulfide S-(3-amino-3-carboxypropyl)transferase (MNXR30666_i), EC 2.5.1.49, 4.2.99.10, 4.2.99.8
   O-acetyl-L-homoserine zwitterion + hydrogen sulfide <-> homocysteine zwitterion + acetate  (intracellular)
   Genes: OEOE_0239 or MetaCyc_GHNL_239_MONOMER

13. O3-acetyl-L-serine:hydrogen-sulfide 2-amino-2-carboxyethyltransferase (MNXR30965_i), EC 2.5.1.47, 2.5.1.49, 2.5.1.65, 4.2.99.8
   acetate + L-cysteine zwitterion <-> O-acetyl-L-serine zwitterion + hydrogen sulfide  (intracellular)
   Genes: OEOE_1759 or MetaCyc_GHNL_1759_MONOMER

14. L-Cysteine hydrogen-sulfide-lyase (deaminating; pyruvate-forming) (MNXR32753_i), EC 4.1.99.1, 4.4.1.1, 4.4.1.8
   H2O + L-cysteine zwitterion <-> H(+) + NH4(+) + pyruvate + hydrogen sulfide  (intracellular)
   Genes: OEOE_0766 or OEOE_1758 or MetaCyc_GHNL_1758_MONOMER

15. L-Cystine L-Cysteine-lyase (deaminating) (MNXR1351_i), EC 4.4.1.1, 4.4.1.8
   H2O + L-cystine zwitterion <-> NH4(+) + pyruvate + 3-disulfanyl-L-alanine zwitterion  (intracellular)
   Genes: OEOE_0766 or OEOE_1758

16. L-cystathionine cysteine-lyase (deaminating; 2-oxobutanoate-forming) (MNXR1358_i), EC 4.4.1.1
   H2O + L-cystathionine dizwitterion <-> NH4(+) + 2-oxobutanoate + L-cysteine zwitterion  (intracellular)
   Genes: MetaCyc_GHNL_1758_MONOMER

17. O-Succinyl-L-homoserine succinate-lyase (adding cysteine) (MNXR4843_i), EC 2.5.1.48, 4.2.99.9
   H(+) + succinate(2-) + L-cystathionine dizwitterion <-> L-cysteine zwitterion + O-succinyl-L-homoserinate(1-)  (intracellular)
   Genes: MetaCyc_GHNL_766_MONOMER

18. O-acetyl-L-homoserine acetate-lyase (L-homocysteine forming) (MNXR14935_i), EC 2.5.1.49
   H(+) + thioredoxin + trioxidosulfanidosulfate(1-) + O-acetyl-L-homoserine zwitterion <-> homocysteine zwitterion + thioredoxin disulfide + acetate + HSO(3)(-)  (intracellular)
   Genes: OEOE_0239

19. 5-Methyltetrahydrofolate:L-homocysteine S-methyltransferase (MNXR3495_i), EC 2.1.1.13, 2.1.1.14
   L-methionine zwitterion + (6S)-5,6,7,8-tetrahydrofolate <-> homocysteine zwitterion + 5-methyltetrahydrofolate(2-)  (intracellular)

20. 5-Methyltetrahydropteroyltri-L-glutamate:L-homocysteine S-methyltransferase (MNXR7613_i), EC 2.1.1.14
   homocysteine zwitterion + 5-methyltetrahydropteroyltri-L-glutamate(4-) <-> tetrahydropteroyltri-L-glutamate(4-) + L-methionine zwitterion  (intracellular)
   Genes: MetaCyc_GHNL_1190_MONOMER

21. ATP:L-methionine S-adenosyltransferase (MNXR3487_i), EC 2.5.1.6
   H2O + ATP + L-methionine zwitterion <-> diphosphate(3-) + S-adenosyl-L-methionine + phosphate  (intracellular)
   Genes: OEOE_0838 or MetaCyc_GHNL_838_MONOMER

22. Methylthioadenosine methylthioribohydrolase (MNXR55735_i), EC 3.2.2.16, 3.2.2.9
   adenine + 5-S-methyl-5-thio-alpha-D-ribofuranose <-> 5'-S-methyl-5'-thioadenosine + H2O  (intracellular)
   Genes: OEOE_1108 or MetaCyc_GHNL_1108_MONOMER

23. 5-Methylthio-5-deoxy-D-ribose-1-phosphate ketol-isomerase (MNXR3650_i), EC 5.3.1.23
   S-methyl-5-thio-alpha-D-ribose 1-phosphate(2-) <-> S-methyl-5-thio-D-ribulose 1-phosphate(2-)  (intracellular)

Genes: OEOE_1544, MetaCyc_GHNL_1544_MONOMER, OEOE_0776, MetaCyc_GHNL_776_MONOMER, OEOE_1546, MetaCyc_GHNL_1546_MONOMER, OEOE_1108, MetaCyc_GHNL_1108_MONOMER, OEOE_0766, OEOE_1758, MetaCyc_GHNL_766_MONOMER, OEOE_0838, MetaCyc_GHNL_838_MONOMER, OEOE_1562, MetaCyc_GHNL_1562_MONOMER, OEOE_1759, MetaCyc_GHNL_1759_MONOMER, OEOE_0080, OEOE_1757, MetaCyc_GHNL_1757_MONOMER, MetaCyc_GHNL_1758_MONOMER, OEOE_0767, OEOE_0239, MetaCyc_GHNL_239_MONOMER, MetaCyc_GHNL_1190_MONOMER